Path2Models BMID000000142184: genome-scale metabolic model of Pseudomonas putida HB3267
Generated automatically from KEGG and MetaCyc with the SuBliMinaL Toolbox for the Path2Models project (PMID 24180668). The file also holds 1141 placeholder transport steps without genes, one for each metabolite, which are not listed.

The model has 1120 reactions, 2225 metabolites and 817 genes. Metabolites by compartment: intracellular 1097, extracellular 1095, biomass 33.
The model assigns no subsystems; reactions are grouped by the KEGG pathway of their KEGG reaction, so a group may be only a fragment of its pathway. Arrows are two-way because the pipeline did not curate directions.

Subsystems (reactions, genes):
- Purine metabolism: 84, 68
- Arginine and proline metabolism: 61, 67
- Porphyrin and chlorophyll metabolism: 47, 39
- Pyrimidine metabolism: 45, 42
- Glycolysis / Gluconeogenesis: 37, 47
- Pyruvate metabolism: 36, 60
- Glycine, serine and threonine metabolism: 34, 53
- Valine, leucine and isoleucine degradation: 30, 36
- Fatty acid degradation: 29, 22
- Alanine, aspartate and glutamate metabolism: 29, 33
- Phenylalanine, tyrosine and tryptophan biosynthesis: 29, 25
- Phenylalanine metabolism: 29, 39
- Pentose phosphate pathway: 28, 30
- Carbon fixation pathways in prokaryotes: 28, 73
- Fatty acid biosynthesis: 28, 17
- Cysteine and methionine metabolism: 28, 31
- Amino sugar and nucleotide sugar metabolism: 27, 23
- Methane metabolism: 26, 45
- Citrate cycle (TCA cycle): 26, 38
- One carbon pool by folate: 26, 22
- Folate biosynthesis: 26, 21
- Glyoxylate and dicarboxylate metabolism: 25, 55
- Benzoate degradation: 24, 38
- Ubiquinone and other terpenoid-quinone biosynthesis: 24, 17
- Valine, leucine and isoleucine biosynthesis: 24, 19
- Aminoacyl-tRNA biosynthesis: 24, 26
- Reactions with no subsystem: 22, 51
- Butanoate metabolism: 20, 43
- Fatty acid elongation: 20, 17
- Carbon fixation in photosynthetic organisms: 19, 17
- Starch and sucrose metabolism: 19, 17
- Glycerophospholipid metabolism: 19, 22
- Propanoate metabolism: 18, 27
- Pantothenate and CoA biosynthesis: 18, 21
- Lipopolysaccharide biosynthesis: 18, 15
- Vitamin B6 metabolism: 17, 9
- Nicotinate and nicotinamide metabolism: 17, 16
- Fructose and mannose metabolism: 16, 11
- Terpenoid backbone biosynthesis: 16, 15
- Tyrosine metabolism: 16, 13
- Lysine biosynthesis: 15, 22
- Histidine metabolism: 15, 18
- Xylene degradation: 15, 9
- Biotin metabolism: 15, 14
- Glutathione metabolism: 14, 24
- Peptidoglycan biosynthesis: 14, 11
- Sulfur metabolism: 13, 16
- Nitrogen metabolism: 13, 22
- Tryptophan metabolism: 12, 24
- Riboflavin metabolism: 12, 11
- Fluorobenzoate degradation: 11, 6
- Thiamine metabolism: 11, 11
- Cyanoamino acid metabolism: 10, 11
- Carotenoid biosynthesis: 10, 1
- Biosynthesis of unsaturated fatty acids: 9, 13
- Lysine degradation: 8, 19
- beta-Alanine metabolism: 8, 13
- Dioxin degradation: 8, 5
- Chlorocyclohexane and chlorobenzene degradation: 8, 4
- Selenocompound metabolism: 8, 9
- D-Glutamine and D-glutamate metabolism: 7, 18
- Glycerolipid metabolism: 7, 9
- Streptomycin biosynthesis: 7, 10
- Chloroalkane and chloroalkene degradation: 7, 7
- Inositol phosphate metabolism: 6, 4
- Ascorbate and aldarate metabolism: 6, 5
- Aminobenzoate degradation: 6, 10
- Styrene degradation: 6, 7
- Galactose metabolism: 5, 6
- Taurine and hypotaurine metabolism: 5, 13
- C5-Branched dibasic acid metabolism: 5, 10
- Toluene degradation: 5, 4
- Synthesis and degradation of ketone bodies: 4, 9
- Caprolactam degradation: 4, 12
- Phosphonate and phosphinate metabolism: 4, 4
- Polyketide sugar unit biosynthesis: 4, 6
- Lipoic acid metabolism: 4, 2
- Phenylpropanoid biosynthesis: 4, 2
- Pentose and glucuronate interconversions: 3, 3
- Atrazine degradation: 3, 4
- Glucosinolate biosynthesis: 3, 3
- Geraniol degradation: 3, 6
- Isoquinoline alkaloid biosynthesis: 3, 4
- Butirosin and neomycin biosynthesis: 3, 2
- Arachidonic acid metabolism: 3, 5
- Nitrotoluene degradation: 3, 2
- Penicillin and cephalosporin biosynthesis: 2, 2
- Tropane, piperidine and pyridine alkaloid biosynthesis: 2, 3
- D-Alanine metabolism: 2, 3
- Naphthalene degradation: 2, 3
- Limonene and pinene degradation: 2, 5
- Retinol metabolism: 2, 2
- Novobiocin biosynthesis: 1, 3
- Polycyclic aromatic hydrocarbon degradation: 1, 2
- Benzoxazinoid biosynthesis: 1, 1
- Biosynthesis of vancomycin group antibiotics: 1, 1
- Tetracycline biosynthesis: 1, 4
- Aflatoxin biosynthesis: 1, 4
- Biosynthesis of type II polyketide products: 1, 1
- Zeatin biosynthesis: 1, 1
- Ethylbenzene degradation: 1, 1
- Biosynthesis of ansamycins: 1, 3

Biomass reaction BIOMASS_REACTION: glycine + L-tyrosine zwitterion + L-aspartate(1-) + L-lysinium(1+) + L-threonine zwitterion + L-isoleucine zwitterion + L-leucine zwitterion + L-valine zwitterion + L-argininium(1+) + L-asparagine zwitterion + glutamate(1-) + L-glutamine zwitterion + L-proline + L-histidine zwitterion + L-alanine zwitterion + L-serine + L-cysteine zwitterion + L-methionine zwitterion + L-phenylalanine + L-tryptophan zwitterion + AMP + GMP(3-) + CMP + UMP(2-) + dAMP + dGMP(2-) + dCMP(2-) + dTMP + glycogen + ATP => ADP + phosphate + biomass